Miscellaneous in Acinetobacter radioresistens TG02010
Subsystem of AGORA2 Acinetobacter radioresistens TG02010, a genome-scale metabolic model of Acinetobacter radioresistens TG02010, version 2.01. It holds 14 reactions and 38 genes.

1. ADP:alpha-D-aldose-1-phosphate adenylyltransferase
   ADP + beta-L-Aldose 1-phosphate <=> ADP-aldose + phosphate  (cytosol)
   Genes: WP_005405014.1

2. Alcohol Dehydrogenase (Methanol), EC 1.1.1.244
   methanol + NAD+ <=> formaldehyde + H+ + NADH  (cytosol)
   Genes: WP_005025356.1

3. cyclic 2,3-diphosphoglycerate synthase
   2,3-bisphosphonato-D-glycerate(5-) + ATP + H+ <=> ADP + Cyclic 2,3-bisphospho-D-glycerate + phosphate  (cytosol)
   Genes: WP_005026129.1 or B802_RS0100925

4. D-Glyceraldehyde 3-phosphate phosphatase
   L-arginine + Glyceraldehyde 3-phosphate <=> H+ + L-N2-(2-Carboxyethyl)arginine + phosphate  (cytosol)
   Genes: B802_RS0107555 or WP_005027731.1

5. Carboxylic Acid Dissociation, EC 4.2.1.1
   CO2 + H2O <=> H+ + Bicarbonate  (cytosol)
   Genes: WP_005025919.1 or DOM24_RS10260 or B802_RS0100240 or B802_RS0104660

6. Peptidylproline Cis-Trans-Isomerase, EC 5.2.1.8
   Peptidylproline-(Omega=0) <=> Peptidylproline-(Omega=180)  (cytosol)
   Genes: DOM24_RS10365 or WP_005025697.1 or DOM24_RS00085 or WP_005025552.1

7. Aminoacyl-tRNA Aminoacylhydrolase, EC 3.1.1.29
   N-Substituted-Aminoacyl-tRNA + H2O => N-Substituted-Amino-Acid + tRNA  (cytosol)
   Genes: B802_RS0109760

8. 2-Oxo-acid carboxy-lyase
   2-Oxocarboxylate + H+ <=> Aldehyde + CO2  (cytosol)
   Genes: B802_RS0112775 or WP_017401212.1

9. primary_alcohol:NAD+ oxidoreductase
   Primary alcohol + NAD+ <=> Aldehyde + H+ + NADH  (cytosol)
   Genes: ahr or mdh or B802_RS0107985 or B802_RS0101270 or B802_RS0111415 or WP_005026271.1 or B802_RS0101380 or DOM24_RS03275

10. alcohol:NAD+ oxidoreductase
   2-Hydroxymethylnaphthalene + NAD+ <=> 2-Naphthaldehyde + H+ + NADH  (cytosol)
   Genes: B802_RS0101380 or B802_RS0111415 or WP_005026271.1 or DOM24_RS03275 or mdh or ahr or B802_RS0107985 or B802_RS0101270

11. alcohol:NAD+ oxidoreductase
   1-Hydroxymethylnaphthalene + NAD+ <=> 1-Naphthaldehyde + H+ + NADH  (cytosol)
   Genes: B802_RS0101380 or B802_RS0111415 or WP_005026271.1 or DOM24_RS03275 or mdh or ahr or B802_RS0107985 or B802_RS0101270

12. [Acetyl-CoA carboxylase] phosphate phosphohydrolase
   [Acetyl-CoA carboxylase] phosphate + H2O <=> [Acetyl-CoA carboxylase] + H+ + phosphate  (cytosol)
   Genes: WP_017401310.1 or WP_017401166.1

13. Peroxidase (Multiple Substrates), EC 1.11.1.21, 1.11.1.6, 1.11.1.7
   Hydrogen peroxide + methanol => formaldehyde + 2 H2O  (cytosol)
   Genes: (WP_017400591.1 or B802_RS0100810 or WP_005016778.1 or B802_RS0111240 or B802_RS0101085 or B802_RS0100400 or B802_RS0103005 or WP_017400581.1) or (WP_005023675.1 or WP_017401167.1 or WP_017400586.1)

14. Secondary_alcohol:NAD+ oxidoreductase
   Secondary alcohol + NAD+ <=> H+ + Ketone + NADH  (cytosol)
   Genes: DOM24_RS03275 or B802_RS0111415 or WP_005026271.1 or B802_RS0101380 or B802_RS0107985 or B802_RS0101270 or ahr or mdh